One carbon pool by folate in an organism or community that the file does not name
Subsystem of TEST_PS_utrecht_gapfilled_RCH2-galactose (NJPBioInfoProjects/bf768_final_project_psimiae_database), a genome-scale metabolic model of an organism or community that the file does not name. It holds 6 reactions.
The model file names no subsystems; reactions are grouped by the subsystem or pathway that their identifiers have in BiGG, VMH, KEGG or MetaCyc, so a group may be only a fragment of its pathway.

1. 5-methyltetrahydrofolate:NAD+ oxidoreductase, EC 1.5.1.20
   NADH + H+ + 5-10-Methylenetetrahydrofolate -> 5-Methyltetrahydrofolate + NAD  (cytosol)

2. 5,10-methylenetetrahydrofolate:NADP+ oxidoreductase, EC 1.5.1.5
   5-10-Methylenetetrahydrofolate + NADP -> 5-10-Methenyltetrahydrofolate + NADPH  (cytosol)

3. 5,10-Methenyltetrahydrofolate 5-hydrolase(decyclizing), EC 3.5.4.9
   5-10-Methenyltetrahydrofolate + H2O -> H+ + 10-Formyltetrahydrofolate  (cytosol)

4. 5-Formiminotetrahydrofolate ammonia-lyase (cyclizing), EC 4.3.1.4
   NH3 + 5-10-Methenyltetrahydrofolate -> 5-Formiminotetrahydrofolate + 2 H+  (cytosol)

5. rxn03005, EC 2.1.2.2
   5-10-Methenyltetrahydrofolate + GAR + H2O -> 2 H+ + N-Formyl-GAR + Tetrahydrofolate  (cytosol)

6. 5,6,7,8-Tetrahydrofolate:NAD+ oxidoreductase, EC 1.5.1.3
   Folate + 2 NADH + 2 H+ -> 2 NAD + Tetrahydrofolate  (cytosol)